One subsystem of ecModel (SysBioChalmers/EnzymeConstrained_humanModels), a genome-scale metabolic model of Homo sapiens: 498 reactions and 49 genes (part 3 of 3).

- 2.2694e-06 prot_Q7Z449 [extracellular] + pmet_HMR_0991_REV [cytosol] -> 15(S)-HPETE [cytosol]. (reversible) (No2), encoded by CYP2U1.
- 2.2694e-06 prot_Q96SQ9 [extracellular] + pmet_HMR_0991_REV [cytosol] -> 15(S)-HPETE [cytosol]. (reversible) (No3), encoded by CYP2S1.
- 15H-11,12-EETA + H2O -> pmet_HMR_0992_REV in the cytosol. (reversible) (arm), encoded by CYP1B1 or CYP2U1 or CYP2S1.
- 2.2694e-06 prot_Q16678 [extracellular] + pmet_HMR_0992_REV [cytosol] -> 11,12,15-THETA [cytosol]. (reversible) (No1), encoded by CYP1B1.
- 11,12,15-THETA -> pmet_HMR_0992 in the cytosol. (arm), encoded by CYP1B1 or CYP2U1 or CYP2S1.
- 2.2694e-06 prot_Q16678 [extracellular] + pmet_HMR_0992 [cytosol] -> 15H-11,12-EETA [cytosol] + H2O [cytosol]. (No1), encoded by CYP1B1.
- 2.2694e-06 prot_Q7Z449 [extracellular] + pmet_HMR_0992 [cytosol] -> 15H-11,12-EETA [cytosol] + H2O [cytosol]. (No2), encoded by CYP2U1.
- 2.2694e-06 prot_Q96SQ9 [extracellular] + pmet_HMR_0992 [cytosol] -> 15H-11,12-EETA [cytosol] + H2O [cytosol]. (No3), encoded by CYP2S1.
- 2.2694e-06 prot_Q7Z449 [extracellular] + pmet_HMR_0992_REV [cytosol] -> 11,12,15-THETA [cytosol]. (reversible) (No2), encoded by CYP2U1.
- 2.2694e-06 prot_Q96SQ9 [extracellular] + pmet_HMR_0992_REV [cytosol] -> 11,12,15-THETA [cytosol]. (reversible) (No3), encoded by CYP2S1.
- 2.2694e-06 prot_Q7Z449 [extracellular] + pmet_HMR_0991 [cytosol] -> 15H-11,12-EETA [cytosol]. (No2), encoded by CYP2U1.
- 2.2694e-06 prot_Q96SQ9 [extracellular] + pmet_HMR_0991 [cytosol] -> 15H-11,12-EETA [cytosol]. (No3), encoded by CYP2S1.
- (5S,6S)-epoxy-(15R)-hydroxy-ETE + H2O -> pmet_HMR_1002 in the cytosol. (arm), encoded by EPHX2 or EPHX1.
- 5.5556e-05 prot_P34913 [extracellular] + pmet_HMR_1002 [cytosol] -> 15-epi-lipoxin A4 [cytosol]. (No1), encoded by EPHX2.
- 15-epi-lipoxin A4 -> pmet_HMR_1002_REV in the cytosol. (reversible) (arm), encoded by EPHX2 or EPHX1.
- 5.5556e-05 prot_P34913 [extracellular] + pmet_HMR_1002_REV [cytosol] -> (5S,6S)-epoxy-(15R)-hydroxy-ETE [cytosol] + H2O [cytosol]. (reversible) (No1), encoded by EPHX2.
- (5S,6S)-epoxy-(15R)-hydroxy-ETE + H2O -> pmet_HMR_1006 in the cytosol. (arm), encoded by EPHX2 or EPHX1.
- 5.5556e-05 prot_P34913 [extracellular] + pmet_HMR_1006 [cytosol] -> 15-epi-lipoxin B4 [cytosol]. (No1), encoded by EPHX2.
- 15-epi-lipoxin B4 -> pmet_HMR_1006_REV in the cytosol. (reversible) (arm), encoded by EPHX2 or EPHX1.
- 5.5556e-05 prot_P34913 [extracellular] + pmet_HMR_1006_REV [cytosol] -> (5S,6S)-epoxy-(15R)-hydroxy-ETE [cytosol] + H2O [cytosol]. (reversible) (No1), encoded by EPHX2.
- 0.00020745 prot_P07099 [extracellular] + pmet_HMR_1006_REV [cytosol] -> (5S,6S)-epoxy-(15R)-hydroxy-ETE [cytosol] + H2O [cytosol]. (reversible) (No2), encoded by EPHX1.
- 0.00020745 prot_P07099 [extracellular] + pmet_HMR_1006 [cytosol] -> 15-epi-lipoxin B4 [cytosol]. (No2), encoded by EPHX1.
- 0.00020745 prot_P07099 [extracellular] + pmet_HMR_1002_REV [cytosol] -> (5S,6S)-epoxy-(15R)-hydroxy-ETE [cytosol] + H2O [cytosol]. (reversible) (No2), encoded by EPHX1.
- 0.00020745 prot_P07099 [extracellular] + pmet_HMR_1002 [cytosol] -> 15-epi-lipoxin A4 [cytosol]. (No2), encoded by EPHX1.
- (5S,6S)-epoxy-(15R)-hydroxy-ETE + H2O -> pmet_HMR_1003 in the peroxisome. (arm), encoded by EPHX2 or EPHX1.
- 5.5556e-05 prot_P34913 [extracellular] + pmet_HMR_1003 [peroxisome] -> 15-epi-lipoxin A4 [peroxisome]. (No1), encoded by EPHX2.
- 15-epi-lipoxin A4 -> pmet_HMR_1003_REV in the peroxisome. (reversible) (arm), encoded by EPHX2 or EPHX1.
- 5.5556e-05 prot_P34913 [extracellular] + pmet_HMR_1003_REV [peroxisome] -> (5S,6S)-epoxy-(15R)-hydroxy-ETE [peroxisome] + H2O [peroxisome]. (reversible) (No1), encoded by EPHX2.
- (5S,6S)-epoxy-(15R)-hydroxy-ETE + H2O -> pmet_HMR_1007 in the peroxisome. (arm), encoded by EPHX2 or EPHX1.
- 5.5556e-05 prot_P34913 [extracellular] + pmet_HMR_1007 [peroxisome] -> 15-epi-lipoxin B4 [peroxisome]. (No1), encoded by EPHX2.
- 15-epi-lipoxin B4 -> pmet_HMR_1007_REV in the peroxisome. (reversible) (arm), encoded by EPHX2 or EPHX1.
- 5.5556e-05 prot_P34913 [extracellular] + pmet_HMR_1007_REV [peroxisome] -> (5S,6S)-epoxy-(15R)-hydroxy-ETE [peroxisome] + H2O [peroxisome]. (reversible) (No1), encoded by EPHX2.
- 0.00020745 prot_P07099 [extracellular] + pmet_HMR_1007_REV [peroxisome] -> (5S,6S)-epoxy-(15R)-hydroxy-ETE [peroxisome] + H2O [peroxisome]. (reversible) (No2), encoded by EPHX1.
- 0.00020745 prot_P07099 [extracellular] + pmet_HMR_1007 [peroxisome] -> 15-epi-lipoxin B4 [peroxisome]. (No2), encoded by EPHX1.
- 0.00020745 prot_P07099 [extracellular] + pmet_HMR_1003_REV [peroxisome] -> (5S,6S)-epoxy-(15R)-hydroxy-ETE [peroxisome] + H2O [peroxisome]. (reversible) (No2), encoded by EPHX1.
- 0.00020745 prot_P07099 [extracellular] + pmet_HMR_1003 [peroxisome] -> 15-epi-lipoxin A4 [peroxisome]. (No2), encoded by EPHX1.
- (5S,6S)-epoxy-(15R)-hydroxy-ETE + H2O -> pmet_HMR_1004 in the endoplasmic reticulum. (arm), encoded by EPHX2 or EPHX1.
- 5.5556e-05 prot_P34913 [extracellular] + pmet_HMR_1004 [endoplasmic reticulum] -> 15-epi-lipoxin A4 [endoplasmic reticulum]. (No1), encoded by EPHX2.
- 15-epi-lipoxin A4 -> pmet_HMR_1004_REV in the endoplasmic reticulum. (reversible) (arm), encoded by EPHX2 or EPHX1.
- 5.5556e-05 prot_P34913 [extracellular] + pmet_HMR_1004_REV [endoplasmic reticulum] -> (5S,6S)-epoxy-(15R)-hydroxy-ETE [endoplasmic reticulum] + H2O [endoplasmic reticulum]. (reversible) (No1), encoded by EPHX2.
- (5S,6S)-epoxy-(15R)-hydroxy-ETE + H2O -> pmet_HMR_1008 in the endoplasmic reticulum. (arm), encoded by EPHX2 or EPHX1.
- 5.5556e-05 prot_P34913 [extracellular] + pmet_HMR_1008 [endoplasmic reticulum] -> 15-epi-lipoxin B4 [endoplasmic reticulum]. (No1), encoded by EPHX2.
- 15-epi-lipoxin B4 -> pmet_HMR_1008_REV in the endoplasmic reticulum. (reversible) (arm), encoded by EPHX2 or EPHX1.
- 5.5556e-05 prot_P34913 [extracellular] + pmet_HMR_1008_REV [endoplasmic reticulum] -> (5S,6S)-epoxy-(15R)-hydroxy-ETE [endoplasmic reticulum] + H2O [endoplasmic reticulum]. (reversible) (No1), encoded by EPHX2.
- 0.00020745 prot_P07099 [extracellular] + pmet_HMR_1008_REV [endoplasmic reticulum] -> (5S,6S)-epoxy-(15R)-hydroxy-ETE [endoplasmic reticulum] + H2O [endoplasmic reticulum]. (reversible) (No2), encoded by EPHX1.
- 0.00020745 prot_P07099 [extracellular] + pmet_HMR_1008 [endoplasmic reticulum] -> 15-epi-lipoxin B4 [endoplasmic reticulum]. (No2), encoded by EPHX1.
- 0.00020745 prot_P07099 [extracellular] + pmet_HMR_1004_REV [endoplasmic reticulum] -> (5S,6S)-epoxy-(15R)-hydroxy-ETE [endoplasmic reticulum] + H2O [endoplasmic reticulum]. (reversible) (No2), encoded by EPHX1.
- 0.00020745 prot_P07099 [extracellular] + pmet_HMR_1004 [endoplasmic reticulum] -> 15-epi-lipoxin A4 [endoplasmic reticulum]. (No2), encoded by EPHX1.
- 5,6-epoxytetraene + H2O -> pmet_HMR_1020 in the cytosol. (arm), encoded by EPHX2 or EPHX1.
- 5.5556e-05 prot_P34913 [extracellular] + pmet_HMR_1020 [cytosol] -> lipoxin B4 [cytosol]. (No1), encoded by EPHX2.
- lipoxin B4 -> pmet_HMR_1020_REV in the cytosol. (reversible) (arm), encoded by EPHX2 or EPHX1.
- 5.5556e-05 prot_P34913 [extracellular] + pmet_HMR_1020_REV [cytosol] -> 5,6-epoxytetraene [cytosol] + H2O [cytosol]. (reversible) (No1), encoded by EPHX2.
- 5,6-epoxytetraene + H2O -> pmet_HMR_1025 in the cytosol. (arm), encoded by EPHX2 or EPHX1.
- 5.5556e-05 prot_P34913 [extracellular] + pmet_HMR_1025 [cytosol] -> lipoxin A4 [cytosol]. (No1), encoded by EPHX2.
- lipoxin A4 -> pmet_HMR_1025_REV in the cytosol. (reversible) (arm), encoded by EPHX2 or EPHX1.
- 5.5556e-05 prot_P34913 [extracellular] + pmet_HMR_1025_REV [cytosol] -> 5,6-epoxytetraene [cytosol] + H2O [cytosol]. (reversible) (No1), encoded by EPHX2.
- 0.00020745 prot_P07099 [extracellular] + pmet_HMR_1025_REV [cytosol] -> 5,6-epoxytetraene [cytosol] + H2O [cytosol]. (reversible) (No2), encoded by EPHX1.
- 0.00020745 prot_P07099 [extracellular] + pmet_HMR_1025 [cytosol] -> lipoxin A4 [cytosol]. (No2), encoded by EPHX1.
- 0.00020745 prot_P07099 [extracellular] + pmet_HMR_1020_REV [cytosol] -> 5,6-epoxytetraene [cytosol] + H2O [cytosol]. (reversible) (No2), encoded by EPHX1.
- 0.00020745 prot_P07099 [extracellular] + pmet_HMR_1020 [cytosol] -> lipoxin B4 [cytosol]. (No2), encoded by EPHX1.
- 5,6-epoxytetraene + H2O -> pmet_HMR_1021 in the nucleus. (arm), encoded by EPHX2 or EPHX1.
- 5.5556e-05 prot_P34913 [extracellular] + pmet_HMR_1021 [nucleus] -> lipoxin B4 [nucleus]. (No1), encoded by EPHX2.
- lipoxin B4 -> pmet_HMR_1021_REV in the nucleus. (reversible) (arm), encoded by EPHX2 or EPHX1.
- 5.5556e-05 prot_P34913 [extracellular] + pmet_HMR_1021_REV [nucleus] -> 5,6-epoxytetraene [nucleus] + H2O [nucleus]. (reversible) (No1), encoded by EPHX2.
- 5,6-epoxytetraene + H2O -> pmet_HMR_1026 in the nucleus. (arm), encoded by EPHX2 or EPHX1.
- 5.5556e-05 prot_P34913 [extracellular] + pmet_HMR_1026 [nucleus] -> lipoxin A4 [nucleus]. (No1), encoded by EPHX2.
- lipoxin A4 -> pmet_HMR_1026_REV in the nucleus. (reversible) (arm), encoded by EPHX2 or EPHX1.
- 5.5556e-05 prot_P34913 [extracellular] + pmet_HMR_1026_REV [nucleus] -> 5,6-epoxytetraene [nucleus] + H2O [nucleus]. (reversible) (No1), encoded by EPHX2.
- 0.00020745 prot_P07099 [extracellular] + pmet_HMR_1026_REV [nucleus] -> 5,6-epoxytetraene [nucleus] + H2O [nucleus]. (reversible) (No2), encoded by EPHX1.
- 0.00020745 prot_P07099 [extracellular] + pmet_HMR_1026 [nucleus] -> lipoxin A4 [nucleus]. (No2), encoded by EPHX1.
- 0.00020745 prot_P07099 [extracellular] + pmet_HMR_1021_REV [nucleus] -> 5,6-epoxytetraene [nucleus] + H2O [nucleus]. (reversible) (No2), encoded by EPHX1.
- 0.00020745 prot_P07099 [extracellular] + pmet_HMR_1021 [nucleus] -> lipoxin B4 [nucleus]. (No2), encoded by EPHX1.
- 5,6-epoxytetraene + H2O -> pmet_HMR_1022 in the endoplasmic reticulum. (arm), encoded by EPHX2 or EPHX1.
- 5.5556e-05 prot_P34913 [extracellular] + pmet_HMR_1022 [endoplasmic reticulum] -> lipoxin B4 [endoplasmic reticulum]. (No1), encoded by EPHX2.
- lipoxin B4 -> pmet_HMR_1022_REV in the endoplasmic reticulum. (reversible) (arm), encoded by EPHX2 or EPHX1.
- 5.5556e-05 prot_P34913 [extracellular] + pmet_HMR_1022_REV [endoplasmic reticulum] -> 5,6-epoxytetraene [endoplasmic reticulum] + H2O [endoplasmic reticulum]. (reversible) (No1), encoded by EPHX2.
- 5,6-epoxytetraene + H2O -> pmet_HMR_1027 in the endoplasmic reticulum. (arm), encoded by EPHX2 or EPHX1.
- 5.5556e-05 prot_P34913 [extracellular] + pmet_HMR_1027 [endoplasmic reticulum] -> lipoxin A4 [endoplasmic reticulum]. (No1), encoded by EPHX2.
- lipoxin A4 -> pmet_HMR_1027_REV in the endoplasmic reticulum. (reversible) (arm), encoded by EPHX2 or EPHX1.
- 5.5556e-05 prot_P34913 [extracellular] + pmet_HMR_1027_REV [endoplasmic reticulum] -> 5,6-epoxytetraene [endoplasmic reticulum] + H2O [endoplasmic reticulum]. (reversible) (No1), encoded by EPHX2.
- 0.00020745 prot_P07099 [extracellular] + pmet_HMR_1027_REV [endoplasmic reticulum] -> 5,6-epoxytetraene [endoplasmic reticulum] + H2O [endoplasmic reticulum]. (reversible) (No2), encoded by EPHX1.
- 0.00020745 prot_P07099 [extracellular] + pmet_HMR_1027 [endoplasmic reticulum] -> lipoxin A4 [endoplasmic reticulum]. (No2), encoded by EPHX1.
- 0.00020745 prot_P07099 [extracellular] + pmet_HMR_1022_REV [endoplasmic reticulum] -> 5,6-epoxytetraene [endoplasmic reticulum] + H2O [endoplasmic reticulum]. (reversible) (No2), encoded by EPHX1.
- 0.00020745 prot_P07099 [extracellular] + pmet_HMR_1022 [endoplasmic reticulum] -> lipoxin B4 [endoplasmic reticulum]. (No2), encoded by EPHX1.
- 5,6-epoxytetraene + H2O -> pmet_HMR_1023 in the peroxisome. (arm), encoded by EPHX2 or EPHX1.
- 5.5556e-05 prot_P34913 [extracellular] + pmet_HMR_1023 [peroxisome] -> lipoxin B4 [peroxisome]. (No1), encoded by EPHX2.
- lipoxin B4 -> pmet_HMR_1023_REV in the peroxisome. (reversible) (arm), encoded by EPHX2 or EPHX1.
- 5.5556e-05 prot_P34913 [extracellular] + pmet_HMR_1023_REV [peroxisome] -> 5,6-epoxytetraene [peroxisome] + H2O [peroxisome]. (reversible) (No1), encoded by EPHX2.
- 5,6-epoxytetraene + H2O -> pmet_HMR_1028 in the peroxisome. (arm), encoded by EPHX2 or EPHX1.
- 5.5556e-05 prot_P34913 [extracellular] + pmet_HMR_1028 [peroxisome] -> lipoxin A4 [peroxisome]. (No1), encoded by EPHX2.
- lipoxin A4 -> pmet_HMR_1028_REV in the peroxisome. (reversible) (arm), encoded by EPHX2 or EPHX1.
- 5.5556e-05 prot_P34913 [extracellular] + pmet_HMR_1028_REV [peroxisome] -> 5,6-epoxytetraene [peroxisome] + H2O [peroxisome]. (reversible) (No1), encoded by EPHX2.
- 0.00020745 prot_P07099 [extracellular] + pmet_HMR_1028_REV [peroxisome] -> 5,6-epoxytetraene [peroxisome] + H2O [peroxisome]. (reversible) (No2), encoded by EPHX1.
- 0.00020745 prot_P07099 [extracellular] + pmet_HMR_1028 [peroxisome] -> lipoxin A4 [peroxisome]. (No2), encoded by EPHX1.
- 0.00020745 prot_P07099 [extracellular] + pmet_HMR_1023_REV [peroxisome] -> 5,6-epoxytetraene [peroxisome] + H2O [peroxisome]. (reversible) (No2), encoded by EPHX1.
- 0.00020745 prot_P07099 [extracellular] + pmet_HMR_1023 [peroxisome] -> lipoxin B4 [peroxisome]. (No2), encoded by EPHX1.
- 12(S)-HPETE -> pmet_HMR_1043 in the cytosol. (arm), encoded by PRDX6 or GPX8 or GPX4 or GPX3 or GPX1.
- 1.3275e-08 prot_P30041 [extracellular] + pmet_HMR_1043 [cytosol] -> hepoxilin A3 [cytosol]. (No1), encoded by PRDX6.
- GSH + hepoxilin A3 -> pmet_HMR_1050 in the cytosol. (arm), encoded by GSTP1 or GSTZ1 or GSTM3 or MGST3 or PTGES or GSTO1 or GSTM4 or GSTK1.
- 2.0276e-07 prot_P09211 [extracellular] + pmet_HMR_1050 [cytosol] -> hepoxilin A3-c [cytosol]. (No1), encoded by GSTP1.
- hepoxilin A3-c -> pmet_HMR_1050_REV in the cytosol. (reversible) (arm), encoded by GSTP1 or GSTZ1 or GSTM3 or MGST3 or PTGES or GSTO1 or GSTM4 or GSTK1.
- 2.8935e-08 prot_P09211 [extracellular] + pmet_HMR_1050_REV [cytosol] -> GSH [cytosol] + hepoxilin A3 [cytosol]. (reversible) (No1), encoded by GSTP1.
- H2O + hepoxilin A3 -> pmet_HMR_1055 in the cytosol. (arm), encoded by EPHX2 or EPHX1.
- 5.5556e-05 prot_P34913 [extracellular] + pmet_HMR_1055 [cytosol] -> trioxilin A3 [cytosol]. (No1), encoded by EPHX2.
- trioxilin A3 -> pmet_HMR_1055_REV in the cytosol. (reversible) (arm), encoded by EPHX2 or EPHX1.
- 5.5556e-05 prot_P34913 [extracellular] + pmet_HMR_1055_REV [cytosol] -> H2O [cytosol] + hepoxilin A3 [cytosol]. (reversible) (No1), encoded by EPHX2.
- hepoxilin A3 -> pmet_HMR_1043_REV in the cytosol. (reversible) (arm), encoded by PRDX6 or GPX8 or GPX4 or GPX3 or GPX1.
- 1.3275e-08 prot_P30041 [extracellular] + pmet_HMR_1043_REV [cytosol] -> 12(S)-HPETE [cytosol]. (reversible) (No1), encoded by PRDX6.
- 4.1459e-07 prot_Q8TED1 [extracellular] + pmet_HMR_1043_REV [cytosol] -> 12(S)-HPETE [cytosol]. (reversible) (No2), encoded by GPX8.
- 3.0525e-06 prot_P36969 [extracellular] + pmet_HMR_1043_REV [cytosol] -> 12(S)-HPETE [cytosol]. (reversible) (No3), encoded by GPX4.
- 4.1459e-07 prot_P22352 [extracellular] + pmet_HMR_1043_REV [cytosol] -> 12(S)-HPETE [cytosol]. (reversible) (No4), encoded by GPX3.
- 4.1459e-07 prot_P07203 [extracellular] + pmet_HMR_1043_REV [cytosol] -> 12(S)-HPETE [cytosol]. (reversible) (No5), encoded by GPX1.
- 0.00020745 prot_P07099 [extracellular] + pmet_HMR_1055_REV [cytosol] -> H2O [cytosol] + hepoxilin A3 [cytosol]. (reversible) (No2), encoded by EPHX1.
- 0.00020745 prot_P07099 [extracellular] + pmet_HMR_1055 [cytosol] -> trioxilin A3 [cytosol]. (No2), encoded by EPHX1.
- 2.8935e-08 prot_O43708 [extracellular] + pmet_HMR_1050_REV [cytosol] -> GSH [cytosol] + hepoxilin A3 [cytosol]. (reversible) (No2), encoded by GSTZ1.
- 2.8935e-08 prot_P21266 [extracellular] + pmet_HMR_1050_REV [cytosol] -> GSH [cytosol] + hepoxilin A3 [cytosol]. (reversible) (No3), encoded by GSTM3.
- 2.8935e-08 prot_O14880 [extracellular] + pmet_HMR_1050_REV [cytosol] -> GSH [cytosol] + hepoxilin A3 [cytosol]. (reversible) (No4), encoded by MGST3.
- 3.7037e-06 prot_O14684 [extracellular] + pmet_HMR_1050_REV [cytosol] -> GSH [cytosol] + hepoxilin A3 [cytosol]. (reversible) (No5), encoded by PTGES.
- 2.8935e-08 prot_P78417 [extracellular] + pmet_HMR_1050_REV [cytosol] -> GSH [cytosol] + hepoxilin A3 [cytosol]. (reversible) (No6), encoded by GSTO1.
- 2.8935e-08 prot_Q03013 [extracellular] + pmet_HMR_1050_REV [cytosol] -> GSH [cytosol] + hepoxilin A3 [cytosol]. (reversible) (No7), encoded by GSTM4.
- 2.8935e-08 prot_Q9Y2Q3 [extracellular] + pmet_HMR_1050_REV [cytosol] -> GSH [cytosol] + hepoxilin A3 [cytosol]. (reversible) (No8), encoded by GSTK1.
- 2.0276e-07 prot_O43708 [extracellular] + pmet_HMR_1050 [cytosol] -> hepoxilin A3-c [cytosol]. (No2), encoded by GSTZ1.
- 2.0276e-07 prot_P21266 [extracellular] + pmet_HMR_1050 [cytosol] -> hepoxilin A3-c [cytosol]. (No3), encoded by GSTM3.
- 2.0276e-07 prot_O14880 [extracellular] + pmet_HMR_1050 [cytosol] -> hepoxilin A3-c [cytosol]. (No4), encoded by MGST3.
- 3.7037e-06 prot_O14684 [extracellular] + pmet_HMR_1050 [cytosol] -> hepoxilin A3-c [cytosol]. (No5), encoded by PTGES.
- 2.0276e-07 prot_P78417 [extracellular] + pmet_HMR_1050 [cytosol] -> hepoxilin A3-c [cytosol]. (No6), encoded by GSTO1.
- 2.0276e-07 prot_Q03013 [extracellular] + pmet_HMR_1050 [cytosol] -> hepoxilin A3-c [cytosol]. (No7), encoded by GSTM4.
- 2.0276e-07 prot_Q9Y2Q3 [extracellular] + pmet_HMR_1050 [cytosol] -> hepoxilin A3-c [cytosol]. (No8), encoded by GSTK1.
- 4.1459e-07 prot_Q8TED1 [extracellular] + pmet_HMR_1043 [cytosol] -> hepoxilin A3 [cytosol]. (No2), encoded by GPX8.
- 3.0525e-06 prot_P36969 [extracellular] + pmet_HMR_1043 [cytosol] -> hepoxilin A3 [cytosol]. (No3), encoded by GPX4.
- 4.1459e-07 prot_P22352 [extracellular] + pmet_HMR_1043 [cytosol] -> hepoxilin A3 [cytosol]. (No4), encoded by GPX3.
- 4.1459e-07 prot_P07203 [extracellular] + pmet_HMR_1043 [cytosol] -> hepoxilin A3 [cytosol]. (No5), encoded by GPX1.
- 12(S)-HPETE -> pmet_HMR_1045 in the extracellular. (arm), encoded by PRDX6 or GPX8 or GPX4 or GPX3 or GPX1.
- 1.3275e-08 prot_P30041 + pmet_HMR_1045 -> hepoxilin A3 in the extracellular. (No1), encoded by PRDX6.
- hepoxilin A3 -> pmet_HMR_1045_REV in the extracellular. (reversible) (arm), encoded by PRDX6 or GPX8 or GPX4 or GPX3 or GPX1.
- 1.3275e-08 prot_P30041 + pmet_HMR_1045_REV -> 12(S)-HPETE in the extracellular. (reversible) (No1), encoded by PRDX6.
- 4.1459e-07 prot_Q8TED1 + pmet_HMR_1045_REV -> 12(S)-HPETE in the extracellular. (reversible) (No2), encoded by GPX8.
- 3.0525e-06 prot_P36969 + pmet_HMR_1045_REV -> 12(S)-HPETE in the extracellular. (reversible) (No3), encoded by GPX4.
- 4.1459e-07 prot_P22352 + pmet_HMR_1045_REV -> 12(S)-HPETE in the extracellular. (reversible) (No4), encoded by GPX3.
- 4.1459e-07 prot_P07203 + pmet_HMR_1045_REV -> 12(S)-HPETE in the extracellular. (reversible) (No5), encoded by GPX1.
- 4.1459e-07 prot_Q8TED1 + pmet_HMR_1045 -> hepoxilin A3 in the extracellular. (No2), encoded by GPX8.
- 3.0525e-06 prot_P36969 + pmet_HMR_1045 -> hepoxilin A3 in the extracellular. (No3), encoded by GPX4.
- 4.1459e-07 prot_P22352 + pmet_HMR_1045 -> hepoxilin A3 in the extracellular. (No4), encoded by GPX3.
- 4.1459e-07 prot_P07203 + pmet_HMR_1045 -> hepoxilin A3 in the extracellular. (No5), encoded by GPX1.
- 12(S)-HPETE -> pmet_HMR_1048 in the peroxisome. (arm), encoded by PRDX6 or GPX8 or GPX4 or GPX3 or GPX1.
- 1.3275e-08 prot_P30041 [extracellular] + pmet_HMR_1048 [peroxisome] -> hepoxilin A3 [peroxisome]. (No1), encoded by PRDX6.
- GSH + hepoxilin A3 -> pmet_HMR_1054 in the peroxisome. (arm), encoded by GSTP1 or GSTZ1 or GSTM3 or MGST3 or PTGES or GSTO1 or GSTM4 or GSTK1.
- 2.0276e-07 prot_P09211 [extracellular] + pmet_HMR_1054 [peroxisome] -> hepoxilin A3-c [peroxisome]. (No1), encoded by GSTP1.
- hepoxilin A3-c -> pmet_HMR_1054_REV in the peroxisome. (reversible) (arm), encoded by GSTP1 or GSTZ1 or GSTM3 or MGST3 or PTGES or GSTO1 or GSTM4 or GSTK1.
- 2.8935e-08 prot_P09211 [extracellular] + pmet_HMR_1054_REV [peroxisome] -> GSH [peroxisome] + hepoxilin A3 [peroxisome]. (reversible) (No1), encoded by GSTP1.
- H2O + hepoxilin A3 -> pmet_HMR_1058 in the peroxisome. (arm), encoded by EPHX2 or EPHX1.
- 5.5556e-05 prot_P34913 [extracellular] + pmet_HMR_1058 [peroxisome] -> trioxilin A3 [peroxisome]. (No1), encoded by EPHX2.
- trioxilin A3 -> pmet_HMR_1058_REV in the peroxisome. (reversible) (arm), encoded by EPHX2 or EPHX1.
- 5.5556e-05 prot_P34913 [extracellular] + pmet_HMR_1058_REV [peroxisome] -> H2O [peroxisome] + hepoxilin A3 [peroxisome]. (reversible) (No1), encoded by EPHX2.
- hepoxilin A3 -> pmet_HMR_1048_REV in the peroxisome. (reversible) (arm), encoded by PRDX6 or GPX8 or GPX4 or GPX3 or GPX1.
- 1.3275e-08 prot_P30041 [extracellular] + pmet_HMR_1048_REV [peroxisome] -> 12(S)-HPETE [peroxisome]. (reversible) (No1), encoded by PRDX6.
- 4.1459e-07 prot_Q8TED1 [extracellular] + pmet_HMR_1048_REV [peroxisome] -> 12(S)-HPETE [peroxisome]. (reversible) (No2), encoded by GPX8.
- 3.0525e-06 prot_P36969 [extracellular] + pmet_HMR_1048_REV [peroxisome] -> 12(S)-HPETE [peroxisome]. (reversible) (No3), encoded by GPX4.
- 4.1459e-07 prot_P22352 [extracellular] + pmet_HMR_1048_REV [peroxisome] -> 12(S)-HPETE [peroxisome]. (reversible) (No4), encoded by GPX3.
- 4.1459e-07 prot_P07203 [extracellular] + pmet_HMR_1048_REV [peroxisome] -> 12(S)-HPETE [peroxisome]. (reversible) (No5), encoded by GPX1.
- 0.00020745 prot_P07099 [extracellular] + pmet_HMR_1058_REV [peroxisome] -> H2O [peroxisome] + hepoxilin A3 [peroxisome]. (reversible) (No2), encoded by EPHX1.
- 0.00020745 prot_P07099 [extracellular] + pmet_HMR_1058 [peroxisome] -> trioxilin A3 [peroxisome]. (No2), encoded by EPHX1.
- 2.8935e-08 prot_O43708 [extracellular] + pmet_HMR_1054_REV [peroxisome] -> GSH [peroxisome] + hepoxilin A3 [peroxisome]. (reversible) (No2), encoded by GSTZ1.
- 2.8935e-08 prot_P21266 [extracellular] + pmet_HMR_1054_REV [peroxisome] -> GSH [peroxisome] + hepoxilin A3 [peroxisome]. (reversible) (No3), encoded by GSTM3.
- 2.8935e-08 prot_O14880 [extracellular] + pmet_HMR_1054_REV [peroxisome] -> GSH [peroxisome] + hepoxilin A3 [peroxisome]. (reversible) (No4), encoded by MGST3.
- 3.7037e-06 prot_O14684 [extracellular] + pmet_HMR_1054_REV [peroxisome] -> GSH [peroxisome] + hepoxilin A3 [peroxisome]. (reversible) (No5), encoded by PTGES.
- 2.8935e-08 prot_P78417 [extracellular] + pmet_HMR_1054_REV [peroxisome] -> GSH [peroxisome] + hepoxilin A3 [peroxisome]. (reversible) (No6), encoded by GSTO1.
- 2.8935e-08 prot_Q03013 [extracellular] + pmet_HMR_1054_REV [peroxisome] -> GSH [peroxisome] + hepoxilin A3 [peroxisome]. (reversible) (No7), encoded by GSTM4.
- 2.8935e-08 prot_Q9Y2Q3 [extracellular] + pmet_HMR_1054_REV [peroxisome] -> GSH [peroxisome] + hepoxilin A3 [peroxisome]. (reversible) (No8), encoded by GSTK1.
- 2.0276e-07 prot_O43708 [extracellular] + pmet_HMR_1054 [peroxisome] -> hepoxilin A3-c [peroxisome]. (No2), encoded by GSTZ1.
- 2.0276e-07 prot_P21266 [extracellular] + pmet_HMR_1054 [peroxisome] -> hepoxilin A3-c [peroxisome]. (No3), encoded by GSTM3.
- 2.0276e-07 prot_O14880 [extracellular] + pmet_HMR_1054 [peroxisome] -> hepoxilin A3-c [peroxisome]. (No4), encoded by MGST3.
- 3.7037e-06 prot_O14684 [extracellular] + pmet_HMR_1054 [peroxisome] -> hepoxilin A3-c [peroxisome]. (No5), encoded by PTGES.
- 2.0276e-07 prot_P78417 [extracellular] + pmet_HMR_1054 [peroxisome] -> hepoxilin A3-c [peroxisome]. (No6), encoded by GSTO1.
- 2.0276e-07 prot_Q03013 [extracellular] + pmet_HMR_1054 [peroxisome] -> hepoxilin A3-c [peroxisome]. (No7), encoded by GSTM4.
- 2.0276e-07 prot_Q9Y2Q3 [extracellular] + pmet_HMR_1054 [peroxisome] -> hepoxilin A3-c [peroxisome]. (No8), encoded by GSTK1.
- 4.1459e-07 prot_Q8TED1 [extracellular] + pmet_HMR_1048 [peroxisome] -> hepoxilin A3 [peroxisome]. (No2), encoded by GPX8.
- 3.0525e-06 prot_P36969 [extracellular] + pmet_HMR_1048 [peroxisome] -> hepoxilin A3 [peroxisome]. (No3), encoded by GPX4.
- 4.1459e-07 prot_P22352 [extracellular] + pmet_HMR_1048 [peroxisome] -> hepoxilin A3 [peroxisome]. (No4), encoded by GPX3.
- 4.1459e-07 prot_P07203 [extracellular] + pmet_HMR_1048 [peroxisome] -> hepoxilin A3 [peroxisome]. (No5), encoded by GPX1.
- 12(S)-HPETE -> pmet_HMR_1049 in the endoplasmic reticulum. (arm), encoded by PRDX6 or GPX8 or GPX4 or GPX3 or GPX1.
- 1.3275e-08 prot_P30041 [extracellular] + pmet_HMR_1049 [endoplasmic reticulum] -> hepoxilin A3 [endoplasmic reticulum]. (No1), encoded by PRDX6.
- H2O + hepoxilin A3 -> pmet_HMR_1057 in the endoplasmic reticulum. (arm), encoded by EPHX2 or EPHX1.
- 5.5556e-05 prot_P34913 [extracellular] + pmet_HMR_1057 [endoplasmic reticulum] -> trioxilin A3 [endoplasmic reticulum]. (No1), encoded by EPHX2.
- trioxilin A3 -> pmet_HMR_1057_REV in the endoplasmic reticulum. (reversible) (arm), encoded by EPHX2 or EPHX1.
- 5.5556e-05 prot_P34913 [extracellular] + pmet_HMR_1057_REV [endoplasmic reticulum] -> H2O [endoplasmic reticulum] + hepoxilin A3 [endoplasmic reticulum]. (reversible) (No1), encoded by EPHX2.
- hepoxilin A3 -> pmet_HMR_1049_REV in the endoplasmic reticulum. (reversible) (arm), encoded by PRDX6 or GPX8 or GPX4 or GPX3 or GPX1.
- 1.3275e-08 prot_P30041 [extracellular] + pmet_HMR_1049_REV [endoplasmic reticulum] -> 12(S)-HPETE [endoplasmic reticulum]. (reversible) (No1), encoded by PRDX6.
- 4.1459e-07 prot_Q8TED1 [extracellular] + pmet_HMR_1049_REV [endoplasmic reticulum] -> 12(S)-HPETE [endoplasmic reticulum]. (reversible) (No2), encoded by GPX8.
- 3.0525e-06 prot_P36969 [extracellular] + pmet_HMR_1049_REV [endoplasmic reticulum] -> 12(S)-HPETE [endoplasmic reticulum]. (reversible) (No3), encoded by GPX4.
- 4.1459e-07 prot_P22352 [extracellular] + pmet_HMR_1049_REV [endoplasmic reticulum] -> 12(S)-HPETE [endoplasmic reticulum]. (reversible) (No4), encoded by GPX3.
- 4.1459e-07 prot_P07203 [extracellular] + pmet_HMR_1049_REV [endoplasmic reticulum] -> 12(S)-HPETE [endoplasmic reticulum]. (reversible) (No5), encoded by GPX1.
- 0.00020745 prot_P07099 [extracellular] + pmet_HMR_1057_REV [endoplasmic reticulum] -> H2O [endoplasmic reticulum] + hepoxilin A3 [endoplasmic reticulum]. (reversible) (No2), encoded by EPHX1.
- 0.00020745 prot_P07099 [extracellular] + pmet_HMR_1057 [endoplasmic reticulum] -> trioxilin A3 [endoplasmic reticulum]. (No2), encoded by EPHX1.
- 4.1459e-07 prot_Q8TED1 [extracellular] + pmet_HMR_1049 [endoplasmic reticulum] -> hepoxilin A3 [endoplasmic reticulum]. (No2), encoded by GPX8.
- 3.0525e-06 prot_P36969 [extracellular] + pmet_HMR_1049 [endoplasmic reticulum] -> hepoxilin A3 [endoplasmic reticulum]. (No3), encoded by GPX4.
- 4.1459e-07 prot_P22352 [extracellular] + pmet_HMR_1049 [endoplasmic reticulum] -> hepoxilin A3 [endoplasmic reticulum]. (No4), encoded by GPX3.
- 4.1459e-07 prot_P07203 [extracellular] + pmet_HMR_1049 [endoplasmic reticulum] -> hepoxilin A3 [endoplasmic reticulum]. (No5), encoded by GPX1.
- 12(S)-HETE + H+ + NADH -> pmet_HMR_1074 in the cytosol. (arm), encoded by PTGR1 or HSD17B12.
- pmet_HMR_1074 [cytosol] + 3.7037e-06 prot_Q14914 [extracellular] -> 12-hetre [cytosol] + NAD+ [cytosol]. (No1), encoded by PTGR1.
- 12-hetre + NAD+ -> pmet_HMR_1074_REV in the cytosol. (reversible) (arm), encoded by PTGR1 or HSD17B12.
- 0.00057249 prot_Q14914 [extracellular] + pmet_HMR_1074_REV [cytosol] -> 12(S)-HETE [cytosol] + H+ [cytosol] + NADH [cytosol]. (reversible) (No1), encoded by PTGR1.
- 4.7893e-05 prot_Q53GQ0 [extracellular] + pmet_HMR_1074_REV [cytosol] -> 12(S)-HETE [cytosol] + H+ [cytosol] + NADH [cytosol]. (reversible) (No2), encoded by HSD17B12.
- 4.7893e-05 prot_Q53GQ0 [extracellular] + pmet_HMR_1074 [cytosol] -> 12-hetre [cytosol] + NAD+ [cytosol]. (No2), encoded by HSD17B12.

Subsystem: Arachidonic acid metabolism